One subsystem of SRR9219898.asm1 (Gibbons-Lab/2021_microbiome_course_data), a genome-scale metabolic model of an organism or community that the file does not name: 47 reactions and 18 genes.
The model file names no subsystems; reactions are grouped by the subsystem or pathway that their identifiers have in BiGG, VMH, KEGG or MetaCyc, so a group may be only a fragment of its pathway.

1. Adenylate kinase (Inorganic triphosphate), EC 2.7.4.3
   AMP + Inorganic triphosphate <-> ADP + Diphosphate  (cytosol)
   Genes: k141_44_100

2. Adenylate kinase (Inorganic triphosphate)
   AMP + Inorganic triphosphate <-> ADP + Diphosphate  (cytosol)
   Genes: k141_44_100

3. NCAIR synthetase and NCAIR mutase
   5-amino-1-(5-phospho-D-ribosyl)imidazole + ATP + Bicarbonate -> 5-amino-1-(5-phospho-D-ribosyl)imidazole-4-carboxylate + ADP + H+ + Phosphate  (cytosol)
   Genes: k141_179_31 and k141_179_32

4. ATP pyridoxal 5'-phosphotransferase
   ATP + Pyridoxamine -> ADP + Pyridoxamine 5'-phosphate + H+  (cytosol)
   Genes: k141_140_93

5. Carbamate kinase
   ATP + CO2 + Ammonium -> ADP + Carbamoyl phosphate + 2 H+  (cytosol)
   Genes: k141_133_11

6. Aspartate carbamoyltransferase
   L-Aspartate + Carbamoyl phosphate -> N-Carbamoyl-L-aspartate + H+ + Phosphate  (cytosol)
   Genes: k141_235_112

7. DTTP cytidine 5'-phosphotransferase
   Cytidine + DTTP <-> CMP + DTDP + H+  (cytosol)
   Genes: k141_140_62

8. CTP synthase  NH3, EC 6.3.4.2
   ATP + Ammonium + UTP -> ADP + CTP + 2 H+ + Phosphate  (cytosol)
   Genes: k141_236_2

9. Cytidine kinase (ATP)
   ATP + Cytidine -> ADP + CMP + H+  (cytosol)
   Genes: k141_140_62

10. Cytidine kinase (GTP)
   Cytidine + GTP -> CMP + GDP + H+  (cytosol)
   Genes: k141_140_62

11. Cytidylate kinase (dCMP,dGTP)
   Cytidine + DGTP <-> CMP + DGDP + H+  (cytosol)
   Genes: k141_140_62

12. DATP cytidine 5'-phosphotransferase
   Cytidine + DATP -> CMP + DADP + H+  (cytosol)
   Genes: k141_140_62

13. DATP uridine 5'-phosphotransferase
   DATP + Uridine -> DADP + UMP + H+  (cytosol)
   Genes: k141_140_62

14. DCTP cytidine 5'-phosphotransferase
   Cytidine + DCTP -> CMP + DCDP + H+  (cytosol)
   Genes: k141_140_62

15. DGTP uridine 5'-phosphotransferase
   DGTP + Uridine -> DGDP + UMP + H+  (cytosol)
   Genes: k141_140_62

16. Dihydoorotic acid dehydrogenase NAD
   (S)-Dihydroorotate + NAD+ -> H+ + NADH + Orotate  (cytosol)
   Genes: k141_23_37

17. Deoxyribokinase
   ATP + Deoxyribose -> 2-Deoxy-D-ribose 5-phosphate + ADP + H+  (cytosol)
   Genes: k141_100_6

18. DTTP uridine 5'-phosphotransferase
   DTTP + Uridine -> DTDP + UMP + H+  (cytosol)
   Genes: k141_140_62

19. DUTP cytidine 5'-phosphotransferase
   Cytidine + DUTP -> CMP + DUDP + H+  (cytosol)
   Genes: k141_140_62

20. DUTP diphosphatase
   DUTP + H2O -> DUMP + Diphosphate + H+  (cytosol)
   Genes: k141_207_46

21. 5'-nucleotidase (dUMP)
   DUMP + H2O -> Deoxyuridine + Phosphate  (cytosol)
   Genes: k141_44_106

22. Deoxyuridine phosphorylase
   Deoxyuridine + Phosphate <-> 2-Deoxy-D-ribose 1-phosphate + Uracil  (cytosol)
   Genes: k141_220_40 or k141_220_42

23. Purine-nucleoside phosphorylase (Deoxyadenosine)
   Deoxyadenosine + Phosphate <-> 2-Deoxy-D-ribose 1-phosphate + Adenine  (cytosol)
   Genes: k141_220_40

24. Purine-nucleoside phosphorylase (Deoxyguanosine)
   Deoxyguanosine + Phosphate <-> 2-Deoxy-D-ribose 1-phosphate + Guanine  (cytosol)
   Genes: k141_220_40

25. Purine-nucleoside phosphorylase (Deoxyinosine)
   Deoxyinosine + Phosphate <-> 2-Deoxy-D-ribose 1-phosphate + Hypoxanthine  (cytosol)
   Genes: k141_220_40

26. Purine-nucleoside phosphorylase (Inosine)
   Inosine + Phosphate <-> Hypoxanthine + Alpha-D-Ribose 1-phosphate  (cytosol)
   Genes: k141_220_40

27. Purine-nucleoside phosphorylase (Adenosine)
   Adenosine + Phosphate <-> Adenine + Alpha-D-Ribose 1-phosphate  (cytosol)
   Genes: k141_220_40

28. Purine-nucleoside phosphorylase (Xanthosine)
   Phosphate + Xanthosine <-> Alpha-D-Ribose 1-phosphate + Xanthine  (cytosol)
   Genes: k141_220_40

29. Pyrimidine-nucleoside phosphorylase (cytosine)
   Cytidine + Phosphate <-> Cytosine + Alpha-D-Ribose 1-phosphate  (cytosol)
   Genes: k141_220_42

30. DUTP uridine 5'-phosphotransferase
   DUTP + Uridine -> DUDP + UMP + H+  (cytosol)
   Genes: k141_140_62

31. Glutamyl-tRNA synthetase
   ATP + L-Glutamate + TRNA (Glu) -> AMP + L-Glutamyl-tRNA(Glu) + Diphosphate  (cytosol)
   Genes: k141_95_1

32. 5-Methylcytosine aminohydrolase, EC 3.5.4.1
   5-Methylcytosine + H2O + H+ -> Ammonium + Thymine  (cytosol)
   Genes: k141_94_80

33. Nucleoside triphosphate pyrophosphorylase (ditp)
   DITP(4-) + H2O -> DIMP C10H12N4O7P + Diphosphate + H+  (cytosol)
   Genes: k141_133_103

34. Nucleoside triphosphate pyrophosphorylase (xtp)
   H2O + XTP -> Diphosphate + Xanthosine 5'-phosphate + H+  (cytosol)
   Genes: k141_133_103

35. Nucleoside triphosphate pyrophosphorylase (dgtp)
   DGTP + H2O -> DGMP + Diphosphate + H+  (cytosol)
   Genes: k141_133_103

36. Nucleoside triphosphate pyrophosphorylase (gtp)
   GTP + H2O -> GMP + Diphosphate + H+  (cytosol)
   Genes: k141_133_103

37. Nucleoside triphosphate pyrophosphorylase (utp)
   H2O + UTP -> Diphosphate + UMP + H+  (cytosol)
   Genes: k141_133_103

38. Nucleoside triphosphate pyrophosphorylase (itp)
   H2O + ITP -> IMP + Diphosphate + H+  (cytosol)
   Genes: k141_133_103

39. Purine-nucleoside phosphorylase (Guanosine)
   Guanosine + Phosphate -> Guanine + Alpha-D-Ribose 1-phosphate  (cytosol)
   Genes: k141_220_40

40. Pyrimidine-nucleoside phosphorylase (uracil)
   Phosphate + Uridine -> Alpha-D-Ribose 1-phosphate + Uracil  (cytosol)
   Genes: k141_220_42

41. UTP cytidine 5'-phosphotransferase
   Cytidine + UTP -> CMP + UDP + H+  (cytosol)
   Genes: k141_140_62

42. DCTP uridine 5'-phosphotransferase
   DCTP + Uridine -> DCDP + UMP + H+  (cytosol)
   Genes: k141_140_62

43. UTP uridine 5'-phosphotransferase
   Uridine + UTP -> UDP + UMP + H+  (cytosol)
   Genes: k141_140_62

44. Uridine kinase (ATP:Uridine)
   ATP + Uridine -> ADP + UMP + H+  (cytosol)
   Genes: k141_140_62

45. Uridine kinase (GTP:Uridine)
   GTP + Uridine -> GDP + UMP + H+  (cytosol)
   Genes: k141_140_62

46. Uridine kinase (ITP:Uridine)
   ITP + Uridine -> IDP + UMP + H+  (cytosol)
   Genes: k141_140_62

47. ITP cytidine 5'-phosphotransferase
   Cytidine + ITP -> CMP + IDP + H+  (cytosol)
   Genes: k141_23_2

Genes: k141_44_100, k141_179_31, k141_179_32, k141_235_112, k141_140_93, k141_133_11, k141_140_62, k141_236_2, k141_23_37, k141_100_6, k141_220_40, k141_220_42, k141_207_46, k141_95_1, k141_94_80, k141_44_106, k141_133_103, k141_23_2

Subsystem: Nucleotide Metabolism